Glycine, serine and threonine metabolism in Streptococcus sp. HSISB1
Subsystem of 1316409.3 (emmamglass/Bacterial_Pathogens_GENRE_Database), a genome-scale metabolic model of Streptococcus sp. HSISB1. It holds 18 reactions and 24 genes.
The model file names no subsystems; reactions are grouped by the subsystem or pathway that their identifiers have in BiGG, VMH, KEGG or MetaCyc, so a group may be only a fragment of its pathway.
The model names genes by KEGG entries, such as ocn:CUC15_04445. These are probably homologs, not this organism's own genes.

1. R09800 (rxn16641_c), EC 3.5.4.44
   Ectoine + H2O <=> (2S)-2-acetamido-4-aminobutanoate  (cytosol)
   Genes: ocn:CUC15_04445 or aqt:FN924_17770 or bcl:ABC0020

2. Homoserine Dehydrogenase (rxn27933_c), EC 1.1.1.3
   L-Homoserine + NAD <=> L-Aspartate4-semialdehyde + NADH + H+  (cytosol)
   Genes: sif:Sinf_1071

3. Homoserine Dehydrogenase (rxn27932_c), EC 1.1.1.3
   NADP + L-Homoserine <=> NADPH + H+ + L-Aspartate4-semialdehyde  (cytosol)
   Genes: sif:Sinf_1071

4. L-2,4-diaminobutyrate:2-oxoglutarate 4-aminotransferase (rxn04786_c), EC 2.6.1.-, 2.6.1.76
   L-Glutamate + L-Aspartate4-semialdehyde <=> L-2,4-Diaminobutyrate + 2-Oxoglutarate  (cytosol)
   Genes: pbh:AAW51_2718

5. 3Php Transaminase (rxn20630_c), EC 2.6.1.52
   2-Oxoglutarate + phosphoserine <=> 3-Phosphonooxypyruvate + L-Glutamate  (cytosol)
   Genes: sif:Sinf_1475 or sga:GALLO_1746

6. Phosphoglycerate Dehydrogenase (rxn31801_c), EC 1.1.1.95
   NAD + 3-Phosphoglycerate <=> NADH + H+ + 3-Phosphonooxypyruvate  (cytosol)
   Genes: sif:Sinf_1474

7. Aspartate-Semialdehyde Dehydrogenase (rxn33374_c), EC 1.2.1.11
   4-Phospho-L-aspartate + NADPH + H+ <=> NADP + Phosphate + L-Aspartate4-semialdehyde  (cytosol)
   Genes: kci:CKCE_0405 or sga:GALLO_1113

8. ATP:L-homoserine O-phosphotransferase (rxn38153_c), EC 2.7.1.39
   ATP + L-Homoserine => O-Phospho-L-homoserine + ADP + H+  (cytosol)
   Genes: sif:Sinf_1070 or hsw:Hsw_PA0101

9. O-Phospho-L-homoserine phospho-lyase (adding water) (rxn31088_c), EC 4.2.3.1, 4.2.99.2
   H2O + O-Phospho-L-homoserine => Phosphate + L-Threonine  (cytosol)
   Genes: sif:Sinf_0043

10. L-serine dehydratase (rxn30143_c), EC 4.3.1.19
   L-Threonine => NH3 + 2-Oxobutyrate  (cytosol)
   Genes: sif:Sinf_0291

11. L-O-Phosphoserine phosphohydrolase (rxn30983_c), EC 3.1.3.3
   phosphoserine + H2O => Phosphate + L-Serine  (cytosol)
   Genes: sga:GALLO_1469

12. 5,10-Methylenetetrahydrofolate:glycine hydroxymethyltransferase (rxn38130_c), EC 2.1.2.1
   L-Serine + Tetrahydrofolate <=> H2O + Glycine + 5-10-Methylenetetrahydrofolate  (cytosol)
   Genes: sgg:SGGBAA2069_c10150

13. S-Aminomethyldihydrolipoylprotein:(6S)-Tetrahydrofolate Aminomethyltransferase (Ammonia-Forming) (rxn06600_c), EC 2.1.2.10
   S-Aminomethyldihydrolipoylprotein + Tetrahydrofolate <=> NH3 + 5-10-Methylenetetrahydrofolate + Dihydrolipolprotein  (cytosol)
   Genes: now:GBF35_40055

14. dihydrolipoylprotein:NAD+ oxidoreductase (rxn30386_c), EC 1.8.1.4
   Dihydrolipolprotein + NAD <=> NADH + Lipoylprotein + H+  (cytosol)
   Genes: sga:GALLO_0870

15. L-Serine Ammonia-Lyase (rxn32961_c), EC 4.2.1.13, 4.3.1.17, 4.3.1.19
   L-Serine => NH3 + Pyruvate  (cytosol)
   Genes: sif:Sinf_0291 or sif:Sinf_1940 or slu:KE3_2003

16. Tryptophan Synthase (rxn33994_c), EC 4.2.1.20
   L-Serine + Indoleglycerol phosphate <=> H2O + L-Tryptophan + Glyceraldehyde3-phosphate  (cytosol)
   Genes: sif:Sinf_0465 or sif:Sinf_0464

17. D-Glycerate Dehydrogenase (rxn27943_c), EC 1.1.1.26, 1.1.1.29, 1.1.1.81
   Glycerate + NAD <=> Hydroxypyruvate + NADH + H+  (cytosol)
   Genes: sgg:SGGBAA2069_c08230

18. Aspartate Kinase (rxn27724_c), EC 2.7.2.4
   ATP + L-Aspartate <=> ADP + 4-Phospho-L-aspartate  (cytosol)
   Genes: sif:Sinf_0311